A KEGG organism pathway
Organism: Pseudomonas sp. Os17 (Prokaryotes > Bacteria > other Gammaproteobacteria > Pseudomonas)
Projected from a reference pathway through KEGG orthologs, so not all of it need apply to this organism.

Reaction sequence 1
Step 1: UDP-glucose => UDP-glucuronate. UDP-glucose + H2O + 2 NAD+ <=> UDP-glucuronate + 2 NADH + 2 H+ (R00286, EC 1.1.1.22). Catalysed by UDPglucose 6-dehydrogenase: POS17_3054, POS17_3083.
Step 2: UDP-glucuronate <=> UDP-D-galacturonate (R01385, EC 5.1.3.6). Catalysed by UDP-glucuronate 4-epimerase: POS17_3084.

Further reactions
* D-Glucuronolactone <=> D-Glucarate. D-Glucuronolactone + NAD+ + 2 H2O <=> D-Glucarate + NADH + H+ (R02957, EC 1.2.1.3). Catalysed by aldehyde dehydrogenase (NAD+): xylC (POS17_3603), POS17_3802.
* 2,5-Dioxopentanoate <=> 2-Oxoglutarate. 2,5-Dioxopentanoate + NADP+ + H2O <=> 2-Oxoglutarate + NADPH + H+ (R00264, EC 1.2.1.26, 1.2.1.3). Catalysed by aldehyde dehydrogenase (NAD+): xylC, POS17_3802; 2,5-dioxopentanoate dehydrogenase: POS17_1438.
* D-Galacturonate => D-Galactaro-1,5-lactone. D-Galacturonate + NAD+ <=> D-Galactaro-1,5-lactone + NADH + H+ (R10841, EC 1.1.1.203). Catalysed by uronate dehydrogenase: POS17_4654.

Name of this pathway: Ascorbate and aldarate metabolism - Pseudomonas sp. Os17
KEGG pathway psos00053
Class: Metabolism > Carbohydrate metabolism

Modules complete in this genome
* UDP-GlcA/GalA biosynthesis, UDP-Glc => UDP-GlcA => UDP-GalA (M00999)
